Alanine and Aspartate Metabolism in Mycoplasma bovoculi M165 69
Subsystem of EMBL GEMs Mycoplasma bovoculi M165 69, a genome-scale metabolic model of Mycoplasma bovoculi M165 69. It holds 3 reactions.
The model file names no subsystems; reactions are grouped by the subsystem or pathway that their identifiers have in BiGG, VMH, KEGG or MetaCyc, so a group may be only a fragment of its pathway.

- L-Alanine <=> D-Alanine in the cytosol. Alanine racemase (EC 5.1.1.1), no gene assigned.
- L-Asparagine + H2O => L-Aspartate + Ammonium in the cytosol. L-asparaginase (EC 3.5.1.38), no gene assigned.
- 2-Oxoglutarate + L-Aspartate <=> L-Glutamate + Oxaloacetate in the cytosol. Aspartate transaminase (EC 2.6.1.1), no gene assigned.